One subsystem of Yersinia pestis CO92_GCF_000009065.1.seed (wupeng1998/PEAR), a genome-scale metabolic model of Yersinia pestis CO92: 13 reactions and 14 genes.
The model file names no subsystems; reactions are grouped by the subsystem or pathway that their identifiers have in BiGG, VMH, KEGG or MetaCyc, so a group may be only a fragment of its pathway.

1. phosphate:oxaloacetate carboxy-lyase (adding phosphate;phosphoenolpyruvate-forming), EC 4.1.1.31
   Phosphate + Oxaloacetate + H+ <-> H2O + CO2 + Phosphoenolpyruvate  (cytosol)
   Genes: ppc

2. (R)-Lactaldehyde:NAD+ oxidoreductase, EC 1.1.1.21, 1.1.1.78, 1.1.1.79
   NAD + D-Lactaldehyde <-> NADH + H+ + 2-Oxopropanal  (cytosol)
   Genes: ghrB or ghrB

3. (R)-S-Lactoylglutathione methylglyoxal-lyase (isomerizing), EC 4.4.1.5
   (R)-S-Lactoylglutathione <-> GSH + 2-Oxopropanal  (cytosol)
   Genes: gloA

4. (S)-lactaldehyde:NAD+ oxidoreductase, EC 1.2.1.-, 1.2.1.21, 1.2.1.22
   H2O + NAD + L-Lactaldehyde <-> NADH + 2 H+ + L-Lactate  (cytosol)
   Genes: fucO

5. (S)-Lactate:ferricytochrome-c 2-oxidoreductase, EC 1.1.2.3
   2 Cytochrome c3+ + L-Lactate <-> Pyruvate + 2 H+ + 2 Cytochrome c2+  (cytosol)
   Genes: lldD

6. ATP:pyruvate,water phosphotransferase, EC 2.7.9.2
   H2O + ATP + Pyruvate -> Phosphate + AMP + Phosphoenolpyruvate + 3 H+  (cytosol)
   Genes: ppsA

7. (R)-Lactate:NAD+ oxidoreductase, EC 1.1.1.28
   NAD + D-Lactate <-> NADH + Pyruvate + H+  (cytosol)
   Genes: YPO_RS12640 or dld

8. Acetyl phosphate phosphohydrolase, EC 3.6.1.7
   H2O + Acetylphosphate -> Phosphate + Acetate + H+  (cytosol)
   Genes: yccX

9. (R)-S-Lactoylglutathione hydrolase, EC 3.1.2.6
   H2O + (R)-S-Lactoylglutathione -> GSH + H+ + D-Lactate  (cytosol)
   Genes: gloB

10. Acetyl-CoA:formate C-acetyltransferase, EC 2.3.1.54
   Acetyl-CoA + Formate -> CoA + Pyruvate  (cytosol)
   Genes: pflB

11. acetyl-CoA:glyoxylate C-acetyltransferase (thioester-hydrolysing, carboxymethyl-forming), EC 2.3.3.9, 4.1.3.2
   H2O + Acetyl-CoA + Glyoxalate -> CoA + H+ + L-Malate  (cytosol)
   Genes: aceB

12. (S)-malate:NAD+ oxidoreductase (decarboxylating), EC 1.1.1.38, 1.1.1.39
   NAD + L-Malate -> NADH + CO2 + Pyruvate  (cytosol)
   Genes: YPO_RS08535

13. (S)-Malate:NADP+ oxidoreductase(oxaloacetate-decarboxylating), EC 1.1.1.40
   NADP + L-Malate -> NADPH + CO2 + Pyruvate  (cytosol)
   Genes: maeB

Subsystem: Pyruvate metabolism